Cardiolipin Biosynthesis CL(18:0/18:1(11Z)/18:3(6Z,9Z,12Z)/20:0) (SMP0084542, PW085560)

Organism: Caenorhabditis elegans
Category: Metabolic

Steps
1. NADH + Dihydroxyacetone phosphate + Hydrogen Ion => NAD + Glycerol 3-phosphate; catalysed by Glycerol-3-phosphate dehydrogenase [NAD(+)], cytoplasmic (gpdh-2)
2. Stearoyl-CoA + Glycerol 3-phosphate => Coenzyme A + LPA(18:0/0:0); catalysed by Probable glycerol-3-phosphate acyltransferase, mitochondrial (acl-6)
3. LPA(18:0/0:0) + cis-Vaccenoyl-CoA => Coenzyme A + PA(18:0/18:1(11Z)); catalysed by Putative 1-acyl-sn-glycerol-3-phosphate acyltransferase acl-1 (acl-1)
4. Transport: PA(18:0/18:1(11Z)) [Mitochondrial Outer Membrane] => PA(18:0/18:1(11Z)) [Mitochondrial Inner Membrane]
5. Cytidine triphosphate + PA(18:0/18:1(11Z)) => CDP-DG(18:0/18:1(11Z)) + Pyrophosphate; catalysed by Phosphatidate cytidylyltransferase (cdgs-1); EC 2.7.7.41
6. CDP-DG(18:0/18:1(11Z)) + Glycerol 3-phosphate => Cytidine monophosphate + PGP(18:0/18:1(11Z)); catalysed by CDP-diacylglycerol--glycerol-3-phosphate 3-phosphatidyltransferase (pgs-1); EC 2.7.8.5
7. Water + PGP(18:0/18:1(11Z)) => PG(18:0/18:1(11Z)) + Phosphate; catalysed by Uncharacterized protein (F13D11.3)
8. PG(18:0/18:1(11Z)) + CDP-DG(18:3(6Z,9Z,12Z)/20:0) => Cytidine monophosphate + CL(18:0/18:1(11Z)/18:3(6Z,9Z,12Z)/20:0); catalysed by Probable cardiolipin synthase (CMP-forming) (crls-1)

Linked pathways
Glycolysis via Dihydroxyacetone phosphate

Proteins
Probable glycerol-3-phosphate dehydrogenase 2 (gpdh-2, P34517); Probable cardiolipin synthase (CMP-forming) (crls-1, O01916); Uncharacterized protein (F13D11.3, Q19388); CDP-diacylglycerol--glycerol-3-phosphate 3-phosphatidyltransferase (pgs-1, Q9BL79); Phosphatidate cytidylyltransferase (cdgs-1, P53439); Putative 1-acyl-sn-glycerol-3-phosphate acyltransferase acl-1 (acl-1, Q93841); Probable glycerol-3-phosphate acyltransferase, mitochondrial (acl-6, Q22949)

Metabolites
CDP-DG(18:0/18:1(11Z)); CDP-DG(18:3(6Z,9Z,12Z)/20:0); CL(18:0/18:1(11Z)/18:3(6Z,9Z,12Z)/20:0); Coenzyme A; Cytidine monophosphate; Cytidine triphosphate; Dihydroxyacetone phosphate; Glycerol 3-phosphate; Hydrogen Ion; LPA(18:0/0:0); NAD; NADH; PA(18:0/18:1(11Z)); PG(18:0/18:1(11Z)); PGP(18:0/18:1(11Z)); Phosphate; Pyrophosphate; Stearoyl-CoA; Water; cis-Vaccenoyl-CoA

Description
Cardiolipin (CL) is an important component of the inner mitochondrial membrane where it constitutes about 20% of the total lipid composition. It is essential for the optimal function of numerous enzymes that are involved in mitochondrial energy metabolism (Wikipedia). Cardiolipin biosynthesis occurs mainly in the mitochondria, but there also exists an alternative synthesis route for CDP-diacylglycerol that takes place in the endoplasmic reticulum. This second route may supplement this pathway. All membrane-localized enzymes are coloured dark green in the image. First, dihydroxyacetone phosphate (or glycerone phosphate) from glycolysis is used by the cytosolic enzyme glycerol-3-phosphate dehydrogenase [NAD(+)] to synthesize sn-glycerol 3-phosphate. Second, the mitochondrial outer membrane enzyme glycerol-3-phosphate acyltransferase esterifies an acyl-group to the sn-1 position of sn-glycerol 3-phosphate to form 1-acyl-sn-glycerol 3-phosphate (lysophosphatidic acid or LPA). Third, the enzyme 1-acyl-sn-glycerol-3-phosphate acyltransferase converts LPA into phosphatidic acid (PA or 1,2-diacyl-sn-glycerol 3-phosphate) by esterifying an acyl-group to the sn-2 position of the glycerol backbone. PA is then transferred to the inner mitochondrial membrane to continue cardiolipin synthesis. Fourth, magnesium-dependent phosphatidate cytidylyltransferase catalyzes the conversion of PA into CDP-diacylglycerol. Fifth, CDP-diacylglycerol--glycerol-3-phosphate 3-phosphatidyltransferase synthesizes phosphatidylglycerophosphate (PGP). Sixth, phosphatidylglycerophosphatase and protein-tyrosine phosphatase dephosphorylates PGP to form phosphatidylglycerol (PG). Last, cardiolipin synthase catalyzes the synthesis of cardiolipin by transferring a phosphatidyl group from a second CDP-diacylglycerol to PG.